Proline Metabolism (PW684497)

Organism: Campylobacter coli JV20
Category: Metabolic
Propagated by homology from PW000794

Summary:
The creation of L-proline in E. coli starts with L-glutamic acid being phosphorylated through an ATP driven glutamate 5-kinase resulting in a L-glutamic acid 5-phosphate. This compound is then reduced through an NADPH driven gamma glutamyl phosphate reductase resulting in the release of a phosphate, an NADP and a L-glutamic gamma-semialdehyde. L-glutamic gamma-semialdehyde is dehydrated spontaneously, resulting in a release of water,hydrogen ion and 1-Pyrroline-5-carboxylic acid. The latter compound is reduced by an NADPH driven pyrroline-5-carboxylate reductase which is then reduced to L-proline. L-proline works as a repressor of the pyrroline-5-carboxylate reductase enzyme and glutamate 5-kinase. Three genetic loci, proA, proB and proC control the biosynthesis of L-proline in E. coli.The pathway begins with a reaction that is catalyzed by γ-glutamyl kinase, which is encoded by proB. Next, NADPH-dependent reduction of γ-glutamyl phosphate to glutamate-5-semialdehyde, occurs through catalyzation by glutamate-5-semialdehyde dehydrogenase, encoded by proA. Following this, both enzymes join together in a multimeric bi-functional enzyme complex called γ-glutamyl kinase-GP-reductase multienzyme complex. This formation is thought to protect the highly labile glutamyl phosphate from the antagonistic nucleophilic and aqueous environment found in the cell. Finally, NADPH-dependent pyrroline-5-carboxylate reductase encoded by proC catalyzes the reduction of pyrroline 5-carboxylate into L-proline. Proline is metabolized in E. coli by returning to the form of L-glutamate, which is then degraded to α-ketoglutarate,which serves as an intermediary of the TCA cycle. Interestingly enough, L-glutamate, the obligate intermediate of the proline degradation pathway, is not able to serve as an outright source of carbon and energy for E. coli, because the rate at which glutamate transport supplies exogenous glutamate is not adequate. The process by which proline is turned into L-glutamate starts with L-proline interacting with ubiquinone through a bifunctional protein putA resulting in an ubiquinol, a hydrogen ion and a 1-pyrroline-5-carboxylic acid. The latter compound is then hydrated spontaneously resulting in a L-glutamic gamma-semialdehyde. This compound is then processed by interacting with water through an NAD driven bifunctional protein putA resulting in a hydrogen ion, NADH and L-glutamic acid.